Fatty acid biosynthesis in Limosilactobacillus reuteri
Subsystem of Lactobacillus reuteri strain 609i (Tjmoutinho/Lactobacillus), a genome-scale metabolic model of Limosilactobacillus reuteri. It holds 17 reactions and 5 genes.
The model file names no subsystems; reactions are grouped by the subsystem or pathway that their identifiers have in BiGG, VMH, KEGG or MetaCyc, so a group may be only a fragment of its pathway.

1. Dodecanoyl-[acyl-carrier protein]:malonyl-CoA C-acyltransferase(decarboxylating, oxoacyl- and enoyl-reducing), EC 1.3.1.9, 2.3.1.86
   NADH + 2 H+ + (2E)-Dodecenoyl-[acp] => NAD + Dodecanoyl-ACP  (cytosol)
   Genes: 1598_._316_._peg_._988 or 1598_._316_._peg_._989

2. dodecanoyl-[acyl-carrier-protein]:malonyl-[acyl-carrier-protein] C-acyltransferase (decarboxylating), EC 2.3.1.179, 2.3.1.180, 2.3.1.41
   Dodecanoyl-ACP + Malonyl-acyl-carrierprotein- => CO2 + 3-oxotetradecanoyl-acp + ACP  (cytosol)
   Genes: 1598_._316_._peg_._976 or 1598_._316_._peg_._977 or 1598_._316_._peg_._978

3. Acyl-[acyl-carrier-protein]:malonyl-[acyl-carrier-protein] C-acyltransferase (decarboxylating), EC 2.3.1.179, 2.3.1.180, 2.3.1.41
   Malonyl-acyl-carrierprotein- + Acetyl-ACP <=> CO2 + Acetoacetyl-ACP + ACP  (cytosol)
   Genes: 1598_._316_._peg_._976 or 1598_._316_._peg_._977 or 1598_._316_._peg_._978

4. acetyl-CoA:[acyl-carrier-protein] S-acetyltransferase, EC 2.3.1.179, 2.3.1.180, 2.3.1.38
   Acetyl-CoA + ACP <=> CoA + Acetyl-ACP  (cytosol)
   Genes: 1598_._316_._peg_._976 or 1598_._316_._peg_._977 or 1598_._316_._peg_._978

5. fatty-acyl-ACP hydrolase, EC 3.1.2.14
   ocdca + ACP => H2O + Octadecanoyl-ACP  (cytosol)

6. Decanoyl-[acyl-carrier protein]:malonyl-CoA C-acyltransferase(decarboxylating, oxoacyl- and enoyl-reducing), EC 1.3.1.9, 2.3.1.86
   NADH + 2 H+ + (2E)-Decenoyl-[acp] => NAD + Decanoyl-ACP  (cytosol)
   Genes: 1598_._316_._peg_._988 or 1598_._316_._peg_._989

7. Decanoyl-[acyl-carrier protein]:malonyl-[acyl-carrier-protein] C-acyltransferase (decarboxylating), EC 2.3.1.179, 2.3.1.180, 2.3.1.41
   Decanoyl-ACP + Malonyl-acyl-carrierprotein- => CO2 + 3-oxododecanoyl-acp + ACP  (cytosol)
   Genes: 1598_._316_._peg_._976 or 1598_._316_._peg_._977 or 1598_._316_._peg_._978

8. Butyryl-[acyl-carrier protein]:malonyl-CoA C-acyltransferase(decarboxylating, oxoacyl- and enoyl-reducing), EC 1.3.1.9, 2.3.1.86
   NADH + 2 H+ + But-2-enoyl-[acyl-carrier protein] => NAD + Butyryl-ACP  (cytosol)
   Genes: 1598_._316_._peg_._988 or 1598_._316_._peg_._989

9. butyryl-[acyl-carrier protein]:malonyl-[acyl-carrier-protein] C-acyltransferase (decarboxylating), EC 2.3.1.179, 2.3.1.180, 2.3.1.41
   Butyryl-ACP + Malonyl-acyl-carrierprotein- => CO2 + 3-Oxohexanoyl-[acp] + ACP  (cytosol)
   Genes: 1598_._316_._peg_._976 or 1598_._316_._peg_._977 or 1598_._316_._peg_._978

10. rxn07579, EC 1.3.1.-, 1.3.1.9
   NADH + H+ + (2E)-Octadecenoyl-[acp] <=> NAD + Stearoyl-[acyl-carrier protein]  (cytosol)
   Genes: 1598_._316_._peg_._988 or 1598_._316_._peg_._989

11. Octanoyl-[acyl-carrier protein]:malonyl-CoA C-acyltransferase(decarboxylating, oxoacyl- and enoyl-reducing), EC 1.3.1.9, 2.3.1.86
   NADH + H+ + (2E)-Octenoyl-[acp] => NAD + Octanoyl-ACP  (cytosol)
   Genes: 1598_._316_._peg_._988 or 1598_._316_._peg_._989

12. Octanoyl-[acyl-carrier protein]:malonyl-[acyl-carrier-protein] C-acyltransferase (decarboxylating), EC 2.3.1.179, 2.3.1.180, 2.3.1.41
   Octanoyl-ACP + Malonyl-acyl-carrierprotein- => CO2 + 3-oxodecanoyl-acp + ACP  (cytosol)
   Genes: 1598_._316_._peg_._976 or 1598_._316_._peg_._977 or 1598_._316_._peg_._978

13. Hexadecanoyl-[acyl-carrier protein]:malonyl-CoA C-acyltransferase(decarboxylating, oxoacyl- and enoyl-reducing), EC 1.3.1.9, 2.3.1.86
   NADH + H+ + (2E)-Hexadecenoyl-[acp] => NAD + hexadecanoyl-acp  (cytosol)
   Genes: 1598_._316_._peg_._988 or 1598_._316_._peg_._989

14. Tetradecanoyl-[acyl-carrier protein]:malonyl-CoA C-acyltransferase(decarboxylating, oxoacyl- and enoyl-reducing), EC 1.3.1.9, 2.3.1.86
   NADH + 2 H+ + (2E)-Tetradecenoyl-[acp] => NAD + Myristoyl-ACP  (cytosol)
   Genes: 1598_._316_._peg_._988 or 1598_._316_._peg_._989

15. Tetradecanoyl-[acyl-carrier protein]:malonyl-[acyl-carrier-protein] C-acyltransferase (decarboxylating), EC 2.3.1.179, 2.3.1.180, 2.3.1.41
   Myristoyl-ACP + Malonyl-acyl-carrierprotein- => CO2 + 3-oxohexadecanoyl-acp + ACP  (cytosol)
   Genes: 1598_._316_._peg_._976 or 1598_._316_._peg_._977 or 1598_._316_._peg_._978

16. Hexanoyl-[acyl-carrier protein]:malonyl-CoA C-acyltransferase(decarboxylating, oxoacyl- and enoyl-reducing), EC 1.3.1.9, 2.3.1.86
   NADH + H+ + (2E)-Hexenoyl-[acp] => NAD + Hexanoyl-ACP  (cytosol)
   Genes: 1598_._316_._peg_._988 or 1598_._316_._peg_._989

17. hexanoyl-[acyl-carrier protein]:malonyl-[acyl-carrier-protein] C-acyltransferase (decarboxylating), EC 2.3.1.179, 2.3.1.180, 2.3.1.41
   H+ + Hexanoyl-ACP + Malonyl-acyl-carrierprotein- => CO2 + 3-oxooctanoyl-acp + ACP  (cytosol)
   Genes: 1598_._316_._peg_._976 or 1598_._316_._peg_._977 or 1598_._316_._peg_._978